AGORA2 Escherichia coli EC1846: Pyrimidine synthesis
Organism: Escherichia coli EC1846
23 reactions and 22 genes.

- 2 ATP + L-glutamine + Water + Bicarbonate -> 2 ADP + Carbamoyl phosphate + L-glutamate + 2 proton + hydrogenphosphate in the cytosol. Carbamoyl-Phosphate Synthase (Glutamine-Hydrolysing) (EC 6.3.5.5), encoded by 1005541.3.21_4.peg or 1005541.3.22_1.peg. Rhea 18636; KEGG R00575; MetaNetX MNXR96485.
- L-aspartate + Carbamoyl phosphate -> N-Carbamoyl-L-aspartate + proton + hydrogenphosphate in the cytosol. aspartate carbamoyltransferase (EC 2.1.3.2), encoded by 1005541.3.5085_5.peg. Rhea 20016; KEGG R01397; MetaNetX MNXR96080.
- (S)-dihydroorotate + Water <-> N-Carbamoyl-L-aspartate + proton in the cytosol. Dihydroorotase (EC 3.5.2.3), encoded by 1005541.3.1351_6.peg. Rhea 24299; KEGG R01993; MetaNetX MNXR97428.
- ATP + L-glutamine + Water + UTP -> ADP + CTP + L-glutamate + 2 proton + hydrogenphosphate in the cytosol. CTP Synthase (Glutamine) (EC 6.3.4.2), encoded by 1005541.3.3524_19.peg. Rhea 26429; KEGG R00573; MetaNetX MNXR96945.
- (S)-dihydroorotate + Ubiquinone-8 -> Orotate + Ubiquinol-8 in the cytosol. dihydoorotic acid dehydrogenase (quinone8) (EC 1.3.5.2), encoded by 1005541.3.1039_12.peg. MetaNetX MNXR68704.
- Orotate + 5-Phospho-alpha-D-ribose 1-diphosphate -> Orotidine 5-phosphate + Diphosphate in the cytosol. Orotidine-5-phosphate pyrophosphate phosphoribosyltransferase (EC 2.4.2.10), encoded by 1005541.3.4448_13.peg. MetaNetX MNXR69599.
- proton + Orotidine 5-phosphate -> Carbon dioxide + UMP in the cytosol. Orotidine-5-Phosphate Decarboxylase (EC 4.1.1.23), encoded by 1005541.3.1710_14.peg. Rhea 11599; KEGG R00965; MetaNetX MNXR102190.
- (S)-dihydroorotate + Menaquinone 8 -> Menaquinol 8 + Orotate in the cytosol. dihydroorotic acid (menaquinone-8) (EC 1.3.5.2), encoded by 1005541.3.1039_12.peg. MetaNetX MNXR26702.
- ATP + Uridine -> ADP + proton + UMP in the cytosol. Uridine Kinase (ATP:Uridine) (EC 2.7.1.213, 2.7.1.48), encoded by ECEC1846_RS12515 or WP_001295424.1 or (WP_000808390.1 or ECEC1846_RS08260). KEGG R00964; MetaNetX MNXR105162.
- Cytidine + dCTP -> CMP + dCDP + proton in the cytosol. cytidine kinase (dCTP:Cytidine) (EC 2.7.1.48), encoded by ECEC1846_RS12515 or (ECEC1846_RS08260 or WP_000808390.1). MetaNetX MNXR73903.
- Cytidine + dUTP -> CMP + dUDP + proton in the cytosol. cytidine kinase (dUTP:Cytidine) (EC 2.7.1.48), encoded by ECEC1846_RS12515 or (WP_000808390.1 or ECEC1846_RS08260). MetaNetX MNXR73904.
- Cytidine + dATP -> CMP + dADP + proton in the cytosol. cytidine kinase (dATP:Cytidine) (EC 2.7.1.48), encoded by ECEC1846_RS12515 or (WP_000808390.1 or ECEC1846_RS08260). MetaNetX MNXR59265.
- Cytidine + dGTP -> CMP + dGDP + proton in the cytosol. cytidine kinase (dGTP:Cytidine) (EC 2.7.1.48), encoded by ECEC1846_RS12515 or (ECEC1846_RS08260 or WP_000808390.1). MetaNetX MNXR73843.
- Cytidine + dTTP -> CMP + dTDP + proton in the cytosol. cytidine kinase (dTTP:Cytidine) (EC 2.7.1.48), encoded by ECEC1846_RS12515 or (WP_000808390.1 or ECEC1846_RS08260). MetaNetX MNXR73844.
- GTP + Uridine -> GDP + proton + UMP in the cytosol. uridine kinase (GTP:Uridine) (EC 2.7.1.48), encoded by ECEC1846_RS12515 or WP_001295424.1 or (WP_000808390.1 or ECEC1846_RS08260). KEGG R00968; MetaNetX MNXR105163.
- ITP(3-) + Uridine -> proton + IDP(3-) + UMP in the cytosol. uridine kinase (ITP:Uridine) (EC 2.7.1.48), encoded by ECEC1846_RS12515 or WP_001295424.1 or (WP_000808390.1 or ECEC1846_RS08260). KEGG R00970; MetaNetX MNXR105164.
- Uridine + UTP -> proton + UDP + UMP in the cytosol. uridine kinase (UTP:Uridine) (EC 2.7.1.48), encoded by ECEC1846_RS12515 or (WP_000808390.1 or ECEC1846_RS08260). MetaNetX MNXR73712.
- dCTP + Uridine -> dCDP + proton + UMP in the cytosol. uridine kinase (dCTP:Uridine) (EC 2.7.1.48), encoded by ECEC1846_RS12515 or (ECEC1846_RS08260 or WP_000808390.1). MetaNetX MNXR73895.
- dUTP + Uridine -> dUDP + proton + UMP in the cytosol. uridine kinase (dUTP:Uridine) (EC 2.7.1.48), encoded by ECEC1846_RS12515 or (WP_000808390.1 or ECEC1846_RS08260). MetaNetX MNXR73896.
- dATP + Uridine -> dADP + proton + UMP in the cytosol. uridine kinase (dATP:Uridine) (EC 2.7.1.48), encoded by ECEC1846_RS12515 or (ECEC1846_RS08260 or WP_000808390.1). MetaNetX MNXR59266.
- dGTP + Uridine -> dGDP + proton + UMP in the cytosol. uridine kinase (dGTP:Uridine) (EC 2.7.1.48), encoded by ECEC1846_RS12515 or (WP_000808390.1 or ECEC1846_RS08260). MetaNetX MNXR73814.
- dTTP + Uridine -> dTDP + proton + UMP in the cytosol. uridine kinase (dTTP:Uridine) (EC 2.7.1.48), encoded by ECEC1846_RS12515 or (WP_000808390.1 or ECEC1846_RS08260). MetaNetX MNXR73845.
- alpha-D-Ribose 5-phosphate + uracil <-> Water + Pseudouridine 5-phosphate in the cytosol. yUMP synthetase (EC 4.2.1.70), encoded by (ECEC1846_RS06425 and ECEC1846_RS10940) or ((WP_000846342.1 or ECEC1846_RS18610) and (ECEC1846_RS09160 or WP_000079092.1) and ECEC1846_RS24900 and ECEC1846_RS11555 and ECEC1846_RS16905 and ECEC1846_RS17975). MetaNetX MNXR70083.